Cardiolipin Biosynthesis CL(i-14:0/a-13:0/a-15:0/a-15:0) (SMP0060868, PW061818)

Organism: Homo sapiens
Category: Disease

Description:
Cardiolipin (CL) is an important component of the inner mitochondrial membrane where it constitutes about 20% of the total lipid composition. It is essential for the optimal function of numerous enzymes that are involved in mitochondrial energy metabolism. (Wikipedia) Cardiolipin biosynthesis occurs mainly in the mitochondria, but there also exists an alternative synthesis route for CDP-diacylglycerol that takes place in the endoplasmic reticulum. This second route may supplement this pathway. All membrane-localized enzymes are coloured dark green in the image. First, dihydroxyacetone phosphate (or glycerone phosphate) from glycolysis is used by the cytosolic enzyme glycerol-3-phosphate dehydrogenase [NAD(+)] to synthesize sn-glycerol 3-phosphate. Second, the mitochondrial outer membrane enzyme glycerol-3-phosphate acyltransferase esterifies an acyl-group to the sn-1 position of sn-glycerol 3-phosphate to form 1-acyl-sn-glycerol 3-phosphate (lysophosphatidic acid or LPA). Third, the enzyme 1-acyl-sn-glycerol-3-phosphate acyltransferase converts LPA into phosphatidic acid (PA or 1,2-diacyl-sn-glycerol 3-phosphate) by esterifying an acyl-group to the sn-2 position of the glycerol backbone. PA is then transferred to the inner mitochondrial membrane to continue cardiolipin synthesis. Fourth, magnesium-dependent phosphatidate cytidylyltransferase catalyzes the conversion of PA into CDP-diacylglycerol. Fifth, CDP-diacylglycerol--glycerol-3-phosphate 3-phosphatidyltransferase synthesizes phosphatidylglycerophosphate (PGP). Sixth, phosphatidylglycerophosphatase and protein-tyrosine phosphatase dephosphorylates PGP to form phosphatidylglycerol (PG). Last, cardiolipin synthase catalyzes the synthesis of cardiolipin by transferring a phosphatidyl group from a second CDP-diacylglycerol to PG. It requires a divalent metal cation cofactor. Newly synthesized cardiolipins undergo remodeling, a process carried out by the enzyme tafazzin. A mutated tafazzin gene disrupts this post-synthetic remodeling and causes Barth syndrome (BTHS), an X-linked human disease (PMID: 16973164). BTHS patients seem to lack acyl specificity and consequently, many potential cardiolipin species can exist (PMID: 16226238).

Proteins:
Phosphatidate cytidylyltransferase 2 (CDS2, O95674); Cardiolipin synthase (CRLS1, Q9UJA2); CDP-diacylglycerol--glycerol-3-phosphate 3-phosphatidyltransferase, mitochondrial (PGS1, Q32NB8); Glycerol-3-phosphate acyltransferase 1, mitochondrial (GPAM, Q9HCL2); Glycerol-3-phosphate dehydrogenase [NAD(+)], cytoplasmic (GPD1, P21695); Phosphatidylglycerophosphatase and protein-tyrosine phosphatase 1 (PTPMT1, Q8WUK0); 1-acyl-sn-glycerol-3-phosphate acyltransferase epsilon (AGPAT5, Q9NUQ2)

Metabolites:
Anteisotridecanoyl-CoA; CDP-DG(a-15:0/a-15:0); CDP-DG(i-14:0/a-13:0); CL(i-14:0/a-13:0/a-15:0/a-15:0); Coenzyme A; Cytidine monophosphate; Cytidine triphosphate; Dihydroxyacetone phosphate; Glycerol 3-phosphate; Hydrogen Ion; Isotetradecanoyl-CoA; LPA(i-14:0/0:0); NAD; NADH; PA(i-14:0/a-13:0); PG(i-14:0/a-13:0); PGP(i-14:0/a-13:0); Phosphate; Pyrophosphate; Water

Reactions:
1. NADH + Dihydroxyacetone phosphate + Hydrogen Ion => NAD + Glycerol 3-phosphate; catalysed by Glycerol-3-phosphate dehydrogenase [NAD(+)], cytoplasmic (GPD1)
2. Isotetradecanoyl-CoA + Glycerol 3-phosphate => Coenzyme A + LPA(i-14:0/0:0); catalysed by Glycerol-3-phosphate acyltransferase 1, mitochondrial (GPAM)
3. LPA(i-14:0/0:0) + Anteisotridecanoyl-CoA => Coenzyme A + PA(i-14:0/a-13:0); catalysed by 1-acyl-sn-glycerol-3-phosphate acyltransferase epsilon (AGPAT5)
4. Cytidine triphosphate + PA(i-14:0/a-13:0) => CDP-DG(i-14:0/a-13:0) + Pyrophosphate; catalysed by Phosphatidate cytidylyltransferase 2 (CDS2); EC 2.7.7.41
5. CDP-DG(i-14:0/a-13:0) + Glycerol 3-phosphate => Cytidine monophosphate + PGP(i-14:0/a-13:0); catalysed by CDP-diacylglycerol--glycerol-3-phosphate 3-phosphatidyltransferase, mitochondrial (PGS1); EC 2.7.8.5
6. Water + PGP(i-14:0/a-13:0) => PG(i-14:0/a-13:0) + Phosphate; catalysed by Phosphatidylglycerophosphatase and protein-tyrosine phosphatase 1 (PTPMT1)
7. PG(i-14:0/a-13:0) + CDP-DG(a-15:0/a-15:0) => Cytidine monophosphate + CL(i-14:0/a-13:0/a-15:0/a-15:0); catalysed by Cardiolipin synthase (CRLS1)

Linked pathways:
Glycolysis via Dihydroxyacetone phosphate

References:
PMID 16678169, PMID 21173190, PMID 22409430, PMID 18238778, PMID 16460752, PMID 24549054, PMID 7772607, PMID 14702039, PMID 17974005